Arginine biosynthesis - Lactiplantibacillus plantarum WCFS1
KEGG pathway lpl00220
Organism: Lactiplantibacillus plantarum WCFS1 (Prokaryotes > Bacteria > Bacilli > Lactiplantibacillus)
Projected from a reference pathway through KEGG orthologs, so not all of it need apply to this organism.
Class: Metabolism > Amino acid metabolism

## Ornithine biosynthesis, glutamate => ornithine (module M00028, complete in this genome)
Step 1: L-Glutamate => N-Acetyl-L-glutamate. Acetyl-CoA + L-Glutamate <=> CoA + N-Acetyl-L-glutamate (R00259, EC 2.3.1.1). Catalysed by glutamate N-acetyltransferase / amino-acid N-acetyltransferase: argJ (lp_0529).
Step 2: N-Acetyl-L-glutamate => N-Acetyl-L-glutamate 5-phosphate. ATP + N-Acetyl-L-glutamate <=> ADP + N-Acetyl-L-glutamate 5-phosphate (R02649, EC 2.7.2.8). Catalysed by acetylglutamate kinase: argB (lp_0530), lp_0488.
Step 3: N-Acetyl-L-glutamate 5-phosphate => N-Acetyl-L-glutamate 5-semialdehyde. N-Acetyl-L-glutamate 5-semialdehyde + Orthophosphate + NADP+ <=> N-Acetyl-L-glutamate 5-phosphate + NADPH + H+ (R03443, EC 1.2.1.38). Catalysed by N-acetyl-gamma-glutamyl-phosphate reductase: argC2 (lp_0528), argC1 (lp_0487).
Step 4: N-Acetyl-L-glutamate 5-semialdehyde => N-Acetylornithine. N-Acetylornithine + 2-Oxoglutarate <=> N-Acetyl-L-glutamate 5-semialdehyde + L-Glutamate (R02283, EC 2.6.1.11). Catalysed by acetylornithine/N-succinyldiaminopimelate aminotransferase: argD (lp_0531).
Step 5: N-Acetylornithine => L-Ornithine. N-Acetylornithine + H2O <=> Acetate + L-Ornithine (R00669, EC 3.5.1.16). Catalysed by acetylornithine deacetylase: lp_0488. Alternatively: N-Acetylornithine + L-Glutamate <=> L-Ornithine + N-Acetyl-L-glutamate (R02282, EC 2.3.1.35). Catalysed by glutamate N-acetyltransferase / amino-acid N-acetyltransferase: argJ.

## Arginine biosynthesis, ornithine => arginine (module M00844, complete in this genome)
Step 1: Carbamoyl phosphate + L-Ornithine => L-Citrulline. Carbamoyl phosphate + L-Ornithine <=> Orthophosphate + L-Citrulline (R01398, EC 2.1.3.3). Catalysed by ornithine carbamoyltransferase: argF (lp_0532).
Step 2: L-Citrulline + L-Aspartate => N-(L-Arginino)succinate. ATP + L-Citrulline + L-Aspartate <=> AMP + Diphosphate + N-(L-Arginino)succinate (R01954, EC 6.3.4.5). Catalysed by argininosuccinate synthase: argG (lp_0775).
Step 3: N-(L-Arginino)succinate => L-Arginine + Fumarate. N-(L-Arginino)succinate <=> Fumarate + L-Arginine (R01086, EC 4.3.2.1). Catalysed by argininosuccinate lyase: argH (lp_0776).

## Further reactions
  N-Acetyl-L-citrulline => L-Citrulline. N-Acetyl-L-citrulline + H2O <=> Acetate + L-Citrulline (R09107, EC 3.5.1.16). Catalysed by acetylornithine deacetylase: lp_0488.
  Ammonia => L-Glutamine. ATP + L-Glutamate + Ammonia <=> ADP + Orthophosphate + L-Glutamine (R00253, EC 6.3.1.2). Catalysed by glutamine synthetase: glnA (lp_1581).
  L-Glutamate <=> Ammonia. L-Glutamate + NADP+ + H2O <=> 2-Oxoglutarate + Ammonia + NADPH + H+ (R00248, EC 1.4.1.4). Catalysed by glutamate dehydrogenase (NADP+): gdh (lp_1169).
  L-Glutamine => Ammonia. L-Glutamine + H2O <=> L-Glutamate + Ammonia (R00256, EC 3.5.1.2). Catalysed by phosphoribosylformylglycinamidine synthase subunit PurQ / glutaminase: purQ (lp_2725).

## Other genes on the map
  lp_0483: lysine biosynthesis protein LysW [K05826]

## Modules complete in this genome
  Ornithine biosynthesis, glutamate => ornithine (M00028)
  Arginine biosynthesis, ornithine => arginine (M00844)
